Expanded DAG metabolism in an organism or community that the file does not name
Subsystem of bigg_universe (cdanielmachado/carveme), a genome-scale metabolic model of an organism or community that the file does not name. It holds 70 reactions.
The model file names no subsystems; reactions are grouped by the subsystem or pathway that their identifiers have in BiGG, VMH, KEGG or MetaCyc, so a group may be only a fragment of its pathway.

- Glycerol 3-phosphate + Palmitoyl-CoA (n-C16:0CoA) <=> Alpha hs 16 0 + CoA in the cytosol. GPAM hs 16 0, no gene assigned.
- Alpha hs 16 0 + Palmitoyl-CoA (n-C16:0CoA) <=> CoA + Phosphatidic acid (homo sapiens, C16:0, C16:0) in the cytosol. AGPAT1 16 0 16 0, no gene assigned.
- ADP + H+ + Phosphatidic acid (homo sapiens, C16:0, C16:0) <=> ATP + Diacylglycerol (homo sapiens, C16:0, C16:0) in the cytosol. Diacylglycerol phosphate kinase (homo sapiens, C16:0, C16:0), no gene assigned.
- Diacylglycerol (homo sapiens, C16:0, C16:0) + H2O <=> H+ + Hexadecanoate (n-C16:0) + Mag hs 16 0 in the cytosol. LPS2 16 0 16 0, no gene assigned.
- H2O + Mag hs 16 0 <=> Glycerol + H+ + Hexadecanoate (n-C16:0) in the cytosol. LPS3 hs 16 0, no gene assigned.
- H2O + Monoacylglycerol 2 (homo sapiens C18:0) cytosol <=> Glycerol + H+ + Octadecanoate (n-C18:0) in the cytosol. LPS3 hs 18 0, no gene assigned.
- H2O + Monoacylglycerol 2(homo sapiens C18:1) cytosol <=> Glycerol + H+ + Octadecenoate (n-C18:1) in the cytosol. LPS3 hs 18 1, no gene assigned.
- H2O + Mag hs 18 2 <=> Glycerol + H+ + Linoleic acid (all cis C18:2) n-6 in the cytosol. LPS3 hs 18 2, no gene assigned.
- H2O + Monoglycerol 2 (homo sapiens C20:4) cytosol <=> Arachidonic acid + Glycerol + H+ in the cytosol. LPS3 hs 20 4, no gene assigned.
- Dag hs 16 0 20 4 + H2O <=> Arachidonic acid + H+ + Mag hs 16 0 in the cytosol. LPS2 16 0 20 4, no gene assigned.
- Diacylglycerol (homo sapiens, C18:0, C20:4) cytosol + H2O <=> Arachidonic acid + H+ + Monoacylglycerol 2 (homo sapiens C18:0) cytosol in the cytosol. LPS2 18 0 20 4, no gene assigned.
- Dag hs 18 1 20 4 + H2O <=> Arachidonic acid + H+ + Monoacylglycerol 2(homo sapiens C18:1) cytosol in the cytosol. LPS2 18 1 20 4, no gene assigned.
- Dag hs 18 2 20 4 + H2O <=> Arachidonic acid + H+ + Mag hs 18 2 in the cytosol. LPS2 18 2 20 4, no gene assigned.
- Dag hs 20 4 20 4 + H2O <=> Arachidonic acid + H+ + Monoglycerol 2 (homo sapiens C20:4) cytosol in the cytosol. LPS2 20 4 20 4, no gene assigned.
- Dag hs 18 2 18 2 + H2O <=> H+ + Linoleic acid (all cis C18:2) n-6 + Mag hs 18 2 in the cytosol. LPS2 18 2 18 2, no gene assigned.
- Diacylglycerol (homo sapiens, C16:0, C18:2) + H2O <=> H+ + Linoleic acid (all cis C18:2) n-6 + Mag hs 16 0 in the cytosol. LPS2 16 0 18 2, no gene assigned.
- Dag hs 18 0 18 2 + H2O <=> H+ + Linoleic acid (all cis C18:2) n-6 + Monoacylglycerol 2 (homo sapiens C18:0) cytosol in the cytosol. LPS2 18 0 18 2, no gene assigned.
- Diacylglycerol (homo sapiens, C18:1, C18:2) + H2O <=> H+ + Linoleic acid (all cis C18:2) n-6 + Monoacylglycerol 2(homo sapiens C18:1) cytosol in the cytosol. LPS2 18 1 18 2, no gene assigned.
- Diacylglycerol (homo sapiens, C18:1, C18:1) + H2O <=> H+ + Monoacylglycerol 2(homo sapiens C18:1) cytosol + Octadecenoate (n-C18:1) in the cytosol. LPS2 18 1 18 1, no gene assigned.
- Diacylglycerol (homo sapiens, C16:0, C18:1) cytosol + H2O <=> H+ + Mag hs 16 0 + Octadecenoate (n-C18:1) in the cytosol. LPS2 16 0 18 1, no gene assigned.
- Diacylglycerol (homo sapiens, C16:0, C18:0) cytosol + H2O <=> H+ + Mag hs 16 0 + Octadecanoate (n-C18:0) in the cytosol. LPS2 16 0 18 0, no gene assigned.
- Dag hs 18 0 18 0 + H2O <=> H+ + Monoacylglycerol 2 (homo sapiens C18:0) cytosol + Octadecanoate (n-C18:0) in the cytosol. LPS2 18 0 18 0, no gene assigned.
- Dag hs 18 0 18 1 + H2O <=> H+ + Monoacylglycerol 2 (homo sapiens C18:0) cytosol + Octadecenoate (n-C18:1) in the cytosol. LPS2 18 0 18 1, no gene assigned.
- H2O + Phosphatidic acid (homo sapiens, C16:0, C16:0) <=> Diacylglycerol (homo sapiens, C16:0, C16:0) + Phosphate in the cytosol. Phosphatidic acid phosphatase (C16:0, C16:0), no gene assigned.
- Alpha hs 16 0 + Stearoyl-CoA (n-C18:0CoA) <=> CoA + Pa hs 16 0 18 0 in the cytosol. AGPAT1 16 0 18 0, no gene assigned.
- ADP + H+ + Pa hs 16 0 18 0 <=> ATP + Diacylglycerol (homo sapiens, C16:0, C18:0) cytosol in the cytosol. DAGK hs 16 0 18 0, no gene assigned.
- H2O + Pa hs 16 0 18 0 <=> Diacylglycerol (homo sapiens, C16:0, C18:0) cytosol + Phosphate in the cytosol. PPAP 16 0 18 0, no gene assigned.
- Alpha hs 16 0 + Octadecenoyl-CoA (n-C18:1CoA) <=> CoA + Phosphatidic acid (homo sapiens, C16:0, C18:1) in the cytosol. AGPAT1 16 0 18 1, no gene assigned.
- ADP + H+ + Phosphatidic acid (homo sapiens, C16:0, C18:1) <=> ATP + Diacylglycerol (homo sapiens, C16:0, C18:1) cytosol in the cytosol. Diacylglycerol phosphate kinase (homo sapiens, C16:0, C18:1), no gene assigned.
- H2O + Phosphatidic acid (homo sapiens, C16:0, C18:1) <=> Diacylglycerol (homo sapiens, C16:0, C18:1) cytosol + Phosphate in the cytosol. Phosphatidic acid phosphatase (C16:0, C18:1), no gene assigned.
- Alpha hs 16 0 + Linoleic coenzyme A <=> CoA + Phosphatidic acid (homo sapiens, C16:0, C18:2) in the cytosol. AGPAT1 16 0 18 2, no gene assigned.
- ADP + H+ + Phosphatidic acid (homo sapiens, C16:0, C18:2) <=> ATP + Diacylglycerol (homo sapiens, C16:0, C18:2) in the cytosol. Diacylglycerol phosphate kinase (homo sapiens, C16:0, C18:2), no gene assigned.
- H2O + Phosphatidic acid (homo sapiens, C16:0, C18:2) <=> Diacylglycerol (homo sapiens, C16:0, C18:2) + Phosphate in the cytosol. Phosphatidic acid phosphatase (C16:0, C18:2), no gene assigned.
- Alpha hs 16 0 + C20:4-CoA <=> CoA + Pa hs 16 0 20 4 in the cytosol. AGPAT1 16 0 20 4, no gene assigned.
- ADP + H+ + Pa hs 16 0 20 4 <=> ATP + Dag hs 16 0 20 4 in the cytosol. DAGK hs 16 0 20 4, no gene assigned.
- H2O + Pa hs 16 0 20 4 <=> Dag hs 16 0 20 4 + Phosphate in the cytosol. PPAP 16 0 20 4, no gene assigned.
- Glycerol 3-phosphate + Stearoyl-CoA (n-C18:0CoA) <=> Alpha hs 18 0 + CoA in the cytosol. GPAM hs 18 0, no gene assigned.
- Alpha hs 18 0 + Stearoyl-CoA (n-C18:0CoA) <=> CoA + Pa hs 18 0 18 0 in the cytosol. AGPAT1 18 0 18 0, no gene assigned.
- ADP + H+ + Pa hs 18 0 18 0 <=> ATP + Dag hs 18 0 18 0 in the cytosol. DAGK hs 18 0 18 0, no gene assigned.
- H2O + Pa hs 18 0 18 0 <=> Dag hs 18 0 18 0 + Phosphate in the cytosol. PPAP 18 0 18 0, no gene assigned.
- Alpha hs 18 0 + Octadecenoyl-CoA (n-C18:1CoA) <=> CoA + Pa hs 18 0 18 1 in the cytosol. AGPAT1 18 0 18 1, no gene assigned.
- ADP + H+ + Pa hs 18 0 18 1 <=> ATP + Dag hs 18 0 18 1 in the cytosol. DAGK hs 18 0 18 1, no gene assigned.
- H2O + Pa hs 18 0 18 1 <=> Dag hs 18 0 18 1 + Phosphate in the cytosol. PPAP 18 0 18 1, no gene assigned.
- Alpha hs 18 0 + Linoleic coenzyme A <=> CoA + Pa hs 18 0 18 2 in the cytosol. AGPAT1 18 0 18 2, no gene assigned.
- ADP + H+ + Pa hs 18 0 18 2 <=> ATP + Dag hs 18 0 18 2 in the cytosol. DAGK hs 18 0 18 2, no gene assigned.
- H2O + Pa hs 18 0 18 2 <=> Dag hs 18 0 18 2 + Phosphate in the cytosol. PPAP 18 0 18 2, no gene assigned.
- Alpha hs 18 0 + C20:4-CoA <=> CoA + Phosphatidic acid (homo sapiens, C18:0, C20:4) cytosol in the cytosol. AGPAT1 18 0 20 4, no gene assigned.
- ADP + H+ + Phosphatidic acid (homo sapiens, C18:0, C20:4) cytosol <=> ATP + Diacylglycerol (homo sapiens, C18:0, C20:4) cytosol in the cytosol. DAGK hs 18 0 20 4, no gene assigned.
- H2O + Phosphatidic acid (homo sapiens, C18:0, C20:4) cytosol <=> Diacylglycerol (homo sapiens, C18:0, C20:4) cytosol + Phosphate in the cytosol. PPAP 18 0 20 4, no gene assigned.
- Glycerol 3-phosphate + Octadecenoyl-CoA (n-C18:1CoA) <=> Alpha hs 18 1 + CoA in the cytosol. GPAM hs 18 1, no gene assigned.
- Alpha hs 18 1 + Octadecenoyl-CoA (n-C18:1CoA) <=> CoA + Phosphatidic acid (homo sapiens, C18:1, C18:1) in the cytosol. AGPAT1 18 1 18 1, no gene assigned.
- ADP + H+ + Phosphatidic acid (homo sapiens, C18:1, C18:1) <=> ATP + Diacylglycerol (homo sapiens, C18:1, C18:1) in the cytosol. Diacylglycerol phosphate kinase (homo sapiens, C18:1,C18:1), no gene assigned.
- H2O + Phosphatidic acid (homo sapiens, C18:1, C18:1) <=> Diacylglycerol (homo sapiens, C18:1, C18:1) + Phosphate in the cytosol. Phosphatidic acid phosphatase (C18:1,C18:1), no gene assigned.
- Alpha hs 18 1 + Linoleic coenzyme A <=> CoA + Phosphatidic acid (homo sapiens, C18:1, C18:2) in the cytosol. AGPAT1 18 1 18 2, no gene assigned.
- ADP + H+ + Phosphatidic acid (homo sapiens, C18:1, C18:2) <=> ATP + Diacylglycerol (homo sapiens, C18:1, C18:2) in the cytosol. Diacylglycerol phosphate kinase (homo sapiens, C18:1,C18:2), no gene assigned.
- H2O + Phosphatidic acid (homo sapiens, C18:1, C18:2) <=> Diacylglycerol (homo sapiens, C18:1, C18:2) + Phosphate in the cytosol. Phosphatidic acid phosphatase (C18:1,C18:2), no gene assigned.
- Alpha hs 18 1 + C20:4-CoA <=> CoA + Pa hs 18 1 20 4 in the cytosol. AGPAT1 18 1 20 4, no gene assigned.
- ADP + H+ + Pa hs 18 1 20 4 <=> ATP + Dag hs 18 1 20 4 in the cytosol. DAGK hs 18 1 20 4, no gene assigned.
- H2O + Pa hs 18 1 20 4 <=> Dag hs 18 1 20 4 + Phosphate in the cytosol. PPAP 18 1 20 4, no gene assigned.
- Glycerol 3-phosphate + Linoleic coenzyme A <=> Alpha hs 18 2 + CoA in the cytosol. GPAM hs 18 2, no gene assigned.
- Alpha hs 18 2 + Linoleic coenzyme A <=> CoA + Pa hs 18 2 18 2 in the cytosol. AGPAT1 18 2 18 2, no gene assigned.
- ADP + H+ + Pa hs 18 2 18 2 <=> ATP + Dag hs 18 2 18 2 in the cytosol. DAGK hs 18 2 18 2, no gene assigned.
- H2O + Pa hs 18 2 18 2 <=> Dag hs 18 2 18 2 + Phosphate in the cytosol. PPAP 18 2 18 2, no gene assigned.
- Alpha hs 18 2 + C20:4-CoA <=> CoA + Pa hs 18 2 20 4 in the cytosol. AGPAT1 18 2 20 4, no gene assigned.
- ADP + H+ + Pa hs 18 2 20 4 <=> ATP + Dag hs 18 2 20 4 in the cytosol. DAGK hs 18 2 20 4, no gene assigned.
- H2O + Pa hs 18 2 20 4 <=> Dag hs 18 2 20 4 + Phosphate in the cytosol. PPAP 18 2 20 4, no gene assigned.
- C20:4-CoA + Glycerol 3-phosphate <=> Alpha hs 20 4 + CoA in the cytosol. GPAM hs 20 4, no gene assigned.
- Alpha hs 20 4 + C20:4-CoA <=> CoA + Pa hs 20 4 20 4 in the cytosol. AGPAT1 20 4 20 4, no gene assigned.
- ADP + H+ + Pa hs 20 4 20 4 <=> ATP + Dag hs 20 4 20 4 in the cytosol. DAGK hs 20 4 20 4, no gene assigned.
- H2O + Pa hs 20 4 20 4 <=> Dag hs 20 4 20 4 + Phosphate in the cytosol. PPAP 20 4 20 4, no gene assigned.